Riboflavin metabolism in an organism or community that the file does not name
Subsystem of 1496.5705.PATRIC.KEGGprot.bhi (csbl/cdifficile_diet_interactions), a genome-scale metabolic model of an organism or community that the file does not name. It holds 10 reactions and 15 genes.
The model file names no subsystems; reactions are grouped by the subsystem or pathway that their identifiers have in BiGG, VMH, KEGG or MetaCyc, so a group may be only a fragment of its pathway.
Gene identifiers with a prefix, such as bha:BH0497, appear to be sequence matches in KEGG and can belong to other species.

reaction | equation | compartment | EC | gene rule | PMID
rxn31834_c: 5-amino-6-(5-phosphoribitylamino)uracil phosphatase | 5-Amino-6--5-phosphoribitylaminouracil + H2O => 4--1-D-Ribitylamino-5-aminouracil + Phosphate | cytosol | 3.1.3.-, 3.1.3.104 | bha:BH0497 or fpd:CTM68_09610 or bso:BSNT_06749 or sje:AAV35_001515 or ebm:SG0102_09960 or erm:EYR00_04730 | -
rxn32021_c: 5-amino-6-(D-ribitylamino)uracil butanedionetransferase | 3-4-dihydroxy-2-butanone4-phosphate + 4--1-D-Ribitylamino-5-aminouracil => 2 H2O + Phosphate + H+ + 6-7-Dimethyl-8--1-D-ribityllumazine | cytosol | 2.5.1.78 | cdf:CD630_16970 | -
rxn32591_c: 6,7-Dimethyl-8-(1-D-ribityl)lumazine:6,7-dimethyl-8-(1-D-ribityl) | 2 6-7-Dimethyl-8--1-D-ribityllumazine + H+ => Riboflavin + 4--1-D-Ribitylamino-5-aminouracil | cytosol | 2.5.1.9 | cdf:CD630_16990 | -
rxn32424_c: ATP:riboflavin 5'-phosphotransferase | Riboflavin + ATP <=> ADP + FMN | cytosol | 2.7.1.26 | cdf:CD630_13150 or sbr:SY1_23010 or fsa:C5Q98_01020 or fpla:A4U99_08190 | -
rxn33129_c: ATP:FMN adenylyltransferase | ATP + FMN => PPi + FAD | cytosol | 2.7.7.2 | cdf:CD630_13150 or sbr:SY1_23010 or fsa:C5Q98_01020 or fpla:A4U99_08190 | -
rxn38689_c: Fmn Hydrolase | H2O + FMN => Phosphate + H+ + Riboflavin | cytosol | 3.1.3.-, 3.1.3.102, 3.1.3.2 | ebm:SG0102_09960 or erm:EYR00_04730 | -
rxn33143_c: 5-Amino-6-(5-Phosphoribitylamino)Uracil:Nadp+ 1'-Oxidoreductase | NADP + 5-Amino-6--5-phosphoribitylaminouracil <=> NADPH + H+ + 5-Amino-6--5-phosphoribosylaminouracil | cytosol | 1.1.1.193 | cdf:CD630_17000 | -
rxn32287_c: GTP 7,8-8,9-dihydrolase (diphosphate-forming) | 3 H2O + GTP => PPi + Formate + 3 H+ + 2,5-Diamino-6-(5'-phosphoribosylamino)-4-pyrimidineone | cytosol | 3.5.4.25 | arn:CGK93_10245 or cdf:CD630_16980 | -
rxn32932_c: 2,5-Diamino-6-hydroxy-4-(5-phosphoribosylamino)-pyrimidine 2-aminohydrolase | 2,5-Diamino-6-(5'-phosphoribosylamino)-4-pyrimidineone + H2O + H+ => 5-Amino-6--5-phosphoribosylaminouracil + NH3 | cytosol | 3.5.4.26 | cdf:CD630_17000 | -
rxn32814_c: 3,4-Dihydroxy-2-butanone 4-phosphate synthase | D-Ribulose5-phosphate => Formate + H+ + 3-4-dihydroxy-2-butanone4-phosphate | cytosol | 4.1.99.12 | cdf:CD630_16980 | -

Genes: bha:BH0497, fpd:CTM68_09610, bso:BSNT_06749, sje:AAV35_001515, ebm:SG0102_09960, erm:EYR00_04730, cdf:CD630_17000, cdf:CD630_13150, sbr:SY1_23010, fsa:C5Q98_01020, fpla:A4U99_08190, arn:CGK93_10245, cdf:CD630_16980, cdf:CD630_16990, cdf:CD630_16970